Valine, leucine and isoleucine biosynthesis in Bacteroides thetaiotaomicron
Subsystem of 818.0 (lanl/friendlyNets), a genome-scale metabolic model of Bacteroides thetaiotaomicron. It holds 13 reactions and 10 genes.
The model file names no subsystems; reactions are grouped by the subsystem or pathway that their identifiers have in BiGG, VMH, KEGG or MetaCyc, so a group may be only a fragment of its pathway.

1. L-Valine:pyruvate aminotransferase (rxn00904_c0), EC 2.6.1.66
   L-Valine + Pyruvate <-> L-Alanine + 3-Methyl-2-oxobutanoate  (cytosol)
   Genes: WP_048693804.1

2. acetyl-CoA:3-methyl-2-oxobutanoate C-acetyltransferase (thioester-hydrolysing, carboxymethyl-forming) (rxn00902_c0), EC 2.3.3.13, 4.1.3.12
   H2O + Acetyl-CoA + 3-Methyl-2-oxobutanoate -> 2-Isopropylmalate + CoA + H+  (cytosol)
   Genes: FE838_RS22875 [WP_008763196.1]

3. 2-Isopropylmalate hydro-lyase (rxn02789_c0), EC 4.2.1.33
   2-Isopropylmalate <-> H2O + 2-Isopropylmaleate  (cytosol)
   Genes: leuC [WP_008763197.1] or (leuD [WP_008763198.1] and leuC [WP_008763197.1]) or leuD [WP_008763198.1]

4. 3-Isopropylmalate hydro-lyase (rxn02811_c0), EC 4.2.1.33
   3-Isopropylmalate <-> 2-Isopropylmaleate + H2O  (cytosol)
   Genes: leuC [WP_008763197.1] or (leuD [WP_008763198.1] and leuC [WP_008763197.1]) or leuD [WP_008763198.1]

5. 3-Isopropylmalate:NAD+ oxidoreductase (rxn03062_c0), EC 1.1.1.85
   NAD + 3-Isopropylmalate <-> 2-isopropyl-3-oxosuccinate + NADH + H+  (cytosol)
   Genes: leuB [WP_008767701.1]

6. 2-Oxo-4-methyl-3-carboxypentanoate decarboxylation (rxn01208_c0)
   H+ + 2-isopropyl-3-oxosuccinate -> CO2 + 4MOP  (cytosol)

7. (2R,3S)-3-methylmalate:NAD+ oxidoreductase (rxn00735_c0), EC 1.1.1.85
   NADH + CO2 + 2-Oxobutyrate <-> D-erythro-3-Methylmalate + NAD  (cytosol)
   Genes: leuB [WP_008767701.1]

8. (R)-2,3-Dihydroxy-3-methylbutanoate:NADP+ oxidoreductase (isomerizing) (rxn03068_c0), EC 1.1.1.86
   NADP + 2,3-Dihydroxy-isovalerate <-> 2-Oxo-3-hydroxyisovalerate + NADPH + H+  (cytosol)
   Genes: ilvC [WP_008761037.1]

9. rxn05109 (rxn05109_c0), EC 2.3.1.182
   H2O + Pyruvate + Acetyl-CoA -> D-Citramalate + CoA + H+  (cytosol)
   Genes: FE838_RS22860 [WP_008763199.1]

10. pyruvate:2-oxobutanoate acetaldehydetransferase (decarboxylating) (rxn08043_c0), EC 2.2.1.6
   Pyruvate + H+ + 2-Oxobutyrate -> 2-Aceto-2-hydroxybutanoate + CO2  (cytosol)
   Genes: ilvN [WP_008761035.1] or WP_054960311.1

11. (S)-2-Aceto-2-hydroxybutanoate:NADP+ oxidoreductase (isomerizing) (rxn03436_c0), EC 1.1.1.86, 5.4.99.3
   2-Aceto-2-hydroxybutanoate -> (R)-3-Hydroxy-3-methyl-2-oxopentanoate  (cytosol)

12. (R)-2,3-Dihydroxy-3-methylpentanoate:NADP+ oxidoreductase (isomerizing) (rxn03435_c0), EC 1.1.1.86
   NADPH + H+ + (R)-3-Hydroxy-3-methyl-2-oxopentanoate -> NADP + 2,3-Dihydroxy-3-methylvalerate  (cytosol)

13. (R)-2,3-Dihydroxy-3-methylpentanoate hydro-lyase (rxn03437_c0), EC 4.2.1.9
   2,3-Dihydroxy-3-methylvalerate -> H2O + 3MOP  (cytosol)
   Genes: ilvD [WP_008761033.1]